One subsystem of SRR9222043.asm1 (Gibbons-Lab/2021_microbiome_course_data), a genome-scale metabolic model of an organism or community that the file does not name: 10 reactions and 2 genes.
The model file names no subsystems; reactions are grouped by the subsystem or pathway that their identifiers have in BiGG, VMH, KEGG or MetaCyc, so a group may be only a fragment of its pathway.

reaction | equation | compartment | EC | gene rule | PMID
FAO11 | ATP + 8 CoA + 6 FAD + 7 H2O + Hexadecenoate (n-C16:1) + 7 NAD+ => 8 Acetyl-CoA + AMP + 6 FADH2 + 7 H+ + 7 NADH + Diphosphate | cytosol | - | - | -
Fatty acid synthase  n C80   lumped reaction | Acetyl-CoA + 8 H+ + 3 Malonyl CoA + 6 NADPH => 3 CO2 + 4 CoA + 2 H2O + 6 NADP+ + Octanoate (n-C8:0) | cytosol | 2.3.1.85 | k141_118_6 | -
Fatty acid synthase  n C100 | 3 H+ + Malonyl CoA + 2 NADPH + Octanoate (n-C8:0) => CO2 + CoA + Decanoate (n-C10:0) + H2O + 2 NADP+ | cytosol | 2.3.1.85 | k141_118_6 | -
Fatty acid synthase  n C120 | Decanoate (n-C10:0) + 3 H+ + Malonyl CoA + 2 NADPH => CO2 + CoA + Dodecanoate (n-C12:0) + H2O + 2 NADP+ | cytosol | 2.3.1.85 | k141_118_6 | -
Fatty acid synthase  n C140 | Dodecanoate (n-C12:0) + 3 H+ + Malonyl CoA + 2 NADPH => CO2 + CoA + H2O + 2 NADP+ + Tetradecanoate (n-C14:0) | cytosol | 2.3.1.85 | k141_118_3 or k141_118_6 | -
Fatty acid synthase  n C160 | 3 H+ + Malonyl CoA + 2 NADPH + Tetradecanoate (n-C14:0) => CO2 + CoA + H2O + Hexadecanoate (n-C16:0) + 2 NADP+ | cytosol | 2.3.1.85 | k141_118_6 | -
Fatty acid synthase  n C180 | 3 H+ + Hexadecanoate (n-C16:0) + Malonyl CoA + 2 NADPH => CO2 + CoA + H2O + 2 NADP+ + Octadecanoate (n-C18:0) | cytosol | 2.3.1.85 | k141_118_6 | -
Fatty acid oxidation (octadecanoate) | ATP + 9 CoA + 8 FAD + 8 H2O + 8 NAD+ + Octadecanoate (n-C18:0) => 9 Acetyl-CoA + AMP + 8 FADH2 + 8 H+ + 8 NADH + Diphosphate | cytosol | - | - | -
Fatty acid synthase  n C181 | 4 H+ + Hexadecanoate (n-C16:0) + Malonyl CoA + 3 NADPH + O2 => CO2 + CoA + 3 H2O + 3 NADP+ + Octadecenoate (n-C18:1) | cytosol | - | k141_118_6 | -
Fatty acid synthase  n C161 | 4 H+ + Malonyl CoA + 3 NADPH + O2 + Tetradecanoate (n-C14:0) => CO2 + CoA + 3 H2O + Hexadecenoate (n-C16:1) + 3 NADP+ | cytosol | - | k141_118_6 | -

Genes: k141_118_6, k141_118_3

Subsystem: Fatty Acid Metabolism